One subsystem of AGORA2 Escherichia coli cloneA i1, a genome-scale metabolic model of Escherichia coli cloneA i1, version 2.01: 182 reactions and 4 genes.

1. 1-hydroxy S-ibuprofen beta-glucuronidase
   1-hydroxy S-ibuprofen-glucuronide + H2O => 1-hydroxy S-ibuprofen + D-glucuronate + H+  (cytosol)
   Genes: 993513.3.1573_56.peg

2. 1-OH-midazolam-glucuronide beta-glucuronidase
   1-OH-midazolam-glucuronide + H2O => 1-OH-midazolam + D-glucuronate  (cytosol)
   Genes: 993513.3.1573_56.peg

3. 2-hydroxy-atorvastatin-acyl-glucuronide beta-glucuronidase
   2-hydroxy-atorvastatin-acyl-glucuronide + H2O => 2-hydroxy-atorvastatin-acid / ortho-hydroxy-atorvastatin acid + D-glucuronate + H+  (cytosol)
   Genes: 993513.3.1573_56.peg

4. 2-hydroxy-atorvastatin-lactone-glucuronide beta-glucuronidase
   2-hydroxy-atorvastatin-lactone-glucuronide + H2O => 2-hydroxy-atorvastatin-lactone / ortho-hydroxy-atorvastatin lactone + D-glucuronate  (cytosol)
   Genes: 993513.3.1573_56.peg

5. 2-hydroxy-S-ibuprofen beta-glucuronidase
   2-hydroxy S-ibuprofen-glucuronide + H2O => 2-hydroxy-S-ibuprofen + D-glucuronate + H+  (cytosol)
   Genes: 993513.3.1573_56.peg

6. 2-Hydroxy Carbamazepine Glucuronide beta-glucuronidase
   2-Hydroxy Carbamazepine Glucuronide + H2O => 2-Hydroxycarbamazepine + D-glucuronate  (cytosol)
   Genes: 993513.3.1573_56.peg

7. 2-Hydroxymetronidazole Glucuronide beta-glucuronidase
   2-Hydroxymetronidazole Glucuronide + H2O => 2-Hydroxymetronidazole + D-glucuronate  (cytosol)
   Genes: 993513.3.1573_56.peg

8. 3-hydroxy S-ibuprofen beta-glucuronidase
   3-hydroxy S-ibuprofen-glucuronide + H2O => 3-hydroxy S-ibuprofen + D-glucuronate + H+  (cytosol)
   Genes: 993513.3.1573_56.peg

9. 3-Hydroxy Carbamazepine Glucuronide beta-glucuronidase
   3-Hydroxy Carbamazepine Glucuronide + H2O => 3-Hydroxycarbamazepine + D-glucuronate  (cytosol)
   Genes: 993513.3.1573_56.peg

10. 3-Hydroxydesloratadine Glucuronide beta-glucuronidase
   3-Hydroxydesloratadine Glucuronide + H2O => 3-Hydroxydesloratadine + D-glucuronate  (cytosol)
   Genes: 993513.3.1573_56.peg

11. 3-Hydroxy N-Desethylamiodarone Glucuronide (3-Hydroxy_MDEA_Glc) (M15) beta-glucuronidase
   3-Hydroxy N-Desethylamiodarone Glucuronide (3-Hydroxy_MDEA_Glc) (M15) + H2O => 3-Hydroxy N-Desethylamiodarone (3-Hydroxy_MDEA) (M8) + D-glucuronate  (cytosol)
   Genes: 993513.3.1573_56.peg

12. 3-Hydroxymorphinan O-Glucuronide beta-glucuronidase
   3-Hydroxymorphinan O-Glucuronide + H2O => 3-Hydroxymorphinan + D-glucuronate  (cytosol)
   Genes: 993513.3.1573_56.peg

13. 4-Dehydroxytempol 1-O-Glucuronide beta-glucuronidase
   4-Dehydroxytempol 1-O-Glucuronide + H2O => 4-Dehydroxytempol + D-glucuronate + H+  (cytosol)
   Genes: 993513.3.1573_56.peg

14. 4-OH-midazolam-glucuronide beta-glucuronidase
   4-OH-midazolam-glucuronide + H2O => 4-OH-midazolam + D-glucuronate  (cytosol)
   Genes: 993513.3.1573_56.peg

15. 4-Hydroxydiclofenac Glucuronide beta-glucuronidase
   4-Hydroxydiclofenac Glucuronide + H2O => 4-Hydroxydiclofenac + D-glucuronate + H+  (cytosol)
   Genes: 993513.3.1573_56.peg

16. 4-Hydroxybenzyl Ketoprofen Glucuronide beta-glucuronidase
   4-Hydroxybenzyl Ketoprofen Glucuronide + H2O => 4-Hydroxybenzyl Ketoprofen + D-glucuronate + H+  (cytosol)
   Genes: 993513.3.1573_56.peg

17. 4-Hydroxy Levamisole Glucuronide beta-glucuronidase
   4-Hydroxy Levamisole Glucuronide + H2O => 4-Hydroxy Levamisole (M1) + D-glucuronate  (cytosol)
   Genes: 993513.3.1573_56.peg

18. 4-Hydroxymethamphetamine Glucuronide beta-glucuronidase
   4-Hydroxymethamphetamine Glucuronide + H2O => 4-Hydroxymethamphetamine + D-glucuronate + H+  (cytosol)
   Genes: 993513.3.1573_56.peg

19. 4-Hydroxypropranolol Glucuronide beta-glucuronidase
   4-Hydroxypropranolol Glucuronide + H2O => 4-Hydroxypropanolol + D-glucuronate  (cytosol)
   Genes: 993513.3.1573_56.peg

20. 4-Hydroxy Triazolam Glucuronide beta-glucuronidase
   4-Hydroxy Triazolam Glucuronide + H2O => 4-Hydroxytriazolam + D-glucuronate  (cytosol)
   Genes: 993513.3.1573_56.peg

21. 4-Hydroxyvoriconazole Glucuronide beta-glucuronidase
   4-Hydroxyvoriconazole Glucuronide + H2O => 4-Hydroxyvoriconazole + D-glucuronate + H+  (cytosol)
   Genes: 993513.3.1573_56.peg

22. Dihydrouracil Dehydrogenase (NADP) (5,6-dihydro-fluorouracil)
   5,6-Dihydro-5-fluorouracil + NADP+ <=> 5-Fluorouracil + H+ + NADPH  (cytosol)
   Genes: 993513.3.2219_36.peg

23. 5-hydroxy-fluvastatin-glucuronide beta-glucuronidase
   5-hydroxy-fluvastatin-glucuronide + H2O => 5-hydroxy-fluvastatin + D-glucuronate  (cytosol)
   Genes: 993513.3.1573_56.peg

24. 5-Hydroxy-Sulfapyridine-O-Glucuronide beta-glucuronidase
   5-Hydroxy-Sulfapyridine-O-Glucuronide + H2O => 5-Hydroxy-Sulfapyridine + D-glucuronate + H+  (cytosol)
   Genes: 993513.3.1573_56.peg

25. 6-beta-OH-gliclazide-glucuronide beta-glucuronidase
   6-beta-OH-gliclazide-glucuronide + H2O => 6-beta-OH-gliclazide + D-glucuronate  (cytosol)
   Genes: 993513.3.1573_56.peg

26. 6-hydroxy-fluvastatin-glucuronide beta-glucuronidase
   6-hydroxy-fluvastatin-glucuronide + H2O => 6-hydroxy-fluvastatin + D-glucuronate  (cytosol)
   Genes: 993513.3.1573_56.peg

27. 7-beta-OH-gliclazide beta-glucuronidase
   7-beta-OH-gliclazide-glucuronide + H2O => 7-beta-OH-gliclazide + D-glucuronate  (cytosol)
   Genes: 993513.3.1573_56.peg

28. 7-hydroxy-Efavirenz Glucuronide beta-glucuronidase
   7-hydroxy-Efavirenz Glucuronide + H2O => 7-hydroxy-Efavirenz + D-glucuronate + H+  (cytosol)
   Genes: 993513.3.1573_56.peg

29. 8 14-Dihydroxyefavirenz Glucuronide beta-glucuronidase
   8,14-Dihydroxyefavirenz Glucuronide + H2O => 8,14-Dihydroxyefavirenz + D-glucuronate + H+  (cytosol)
   Genes: 993513.3.1573_56.peg

30. 8-hydroxy-Efavirenz Glucuronide beta-glucuronidase
   8-hydroxy-Efavirenz Glucuronide + H2O => 8-hydroxy-Efavirenz + D-glucuronate + H+  (cytosol)
   Genes: 993513.3.1573_56.peg

31. 5-aminosalicylic acid acetylation
   5-Aminosalicylic Acid (Mesalamine) + Acetyl-CoA => N-Acetyl-5-Aminosalicylic Acid + CoA  (cytosol)
   Genes: 993513.3.1461_48.peg

32. Acetaminophen glucuronide beta-glucuronidase
   Acetaminophen glucuronide + H2O => acetaminophen/ paracetamol + D-glucuronate  (cytosol)
   Genes: 993513.3.1573_56.peg

33. Acetaminophen Glucuronide beta-glucuronidase
   Acetaminophen Glucuronide + H2O => acetaminophen/ paracetamol + D-glucuronate  (cytosol)
   Genes: 993513.3.1573_56.peg

34. Acetyl 4-Aminobenzoylglycine Glucuronide beta-glucuronidase
   Acetyl 4-Aminobenzoylglycine Glucuronide + H2O => Acetyl 4-Aminobenzoylglycine + D-glucuronate  (cytosol)
   Genes: 993513.3.1573_56.peg

35. Glycerone Phosphate Phosphohydrolase (Fostamatinib), periplasmatic
   O2 [periplasm] + R788 (Fostamatinib) [periplasm] => CO2 [periplasm] + H+ [cytosol] + phosphate [cytosol] + R406 [periplasm]

36. 4-Hydroxyalprazolam Glucuronide beta-glucuronidase
   4-Hydroxyalprazolam Glucuronide + H2O => 4-Hydroxyalprazolam + D-glucuronate  (cytosol)
   Genes: 993513.3.1573_56.peg

37. Alpha-Hydroxyalprazolam Glucuronide beta-glucuronidase
   Alpha-Hydroxyalprazolam Glucuronide + H2O => Alpha-Hydroxyalprazolam + D-glucuronate  (cytosol)
   Genes: 993513.3.1573_56.peg

38. Desmethylalfentanil Glucuronide (AM14 Glucuronide) beta-glucuronidase
   Desmethylalfentanil Glucuronide (AM14 Glucuronide) + H2O => Desmethylalfentanil (AM14) + D-glucuronate + H+  (cytosol)
   Genes: 993513.3.1573_56.peg

39. AM1c-glucuronide (cyclosporine) beta-glucuronidase
   AM1c-glucuronide (cyclosporine) + H2O => AM1c (cyclosporine) + D-glucuronate  (cytosol)
   Genes: 993513.3.1573_56.peg

40. N-(4-Hydroxyphenyl)Propanamide Glucuronide (AM5 Glucuronide) beta-glucuronidase
   N-(4-Hydroxyphenyl)Propanamide Glucuronide (AM5 Glucuronide) + H2O => N-(4-Hydroxyphenyl)Propanamide (AM5) + D-glucuronate + H+  (cytosol)
   Genes: 993513.3.1573_56.peg

41. Desmethylnoralfentanil Glucuronide (AM6 Glucuronide) beta-glucuronidase
   Desmethylnoralfentanil Glucuronide (AM6 Glucuronide) + H2O => Desmethylnoralfentanil (AM6) + D-glucuronate + H+  (cytosol)
   Genes: 993513.3.1573_56.peg

42. Carboxylamiodarone Glucuronide (M19) beta-glucuronidase
   Carboxylamiodarone Glucuronide (M19) + H2O => Carboxylamiodarone (M12) + D-glucuronate + H+  (cytosol)
   Genes: 993513.3.1573_56.peg

43. Amiodarone Glucuronide (M16) beta-glucuronidase
   Amiodarone Glucuronide (M16) + H2O => Amiodarone + D-glucuronate + H+  (cytosol)
   Genes: 993513.3.1573_56.peg

44. Amantadine M6 Glucuronide beta-glucuronidase
   Amantadine M6 Glucuronide + H2O => Oxidation Product Of M3 M6 + D-glucuronate  (cytosol)
   Genes: 993513.3.1573_56.peg

45. 4-Aminobenzoylglycine Glucuronide beta-glucuronidase
   4-Aminobenzoylglycine Glucuronide + H2O => 4-Aminobenzoylglycine + D-glucuronate  (cytosol)
   Genes: 993513.3.1573_56.peg

46. atorvastatin-acyl-glucuronide / G2 beta-glucuronidase
   atorvastatin-acyl-glucuronide / G2 => atorvastatin-lactone + D-glucuronate  (cytosol)
   Genes: 993513.3.1573_56.peg

47. atorvastatin-ether-glucuronide -G1 beta-glucuronidase
   atorvastatin-ether-glucuronide -G1 + 2 H2O => atorvastatin-acid + 2 D-glucuronate  (cytosol)
   Genes: 993513.3.1573_56.peg

48. atorvastatin-lactone-ether-glucuronide / G3 beta-glucuronidase
   atorvastatin-lactone-ether-glucuronide / G3 + H2O => atorvastatin-lactone + D-glucuronate  (cytosol)
   Genes: 993513.3.1573_56.peg

49. Bis-(P-Hydroxy-Phenyl)-Pyridyl-2-Methane Glucuronide beta-glucuronidase
   Bis-(P-Hydroxy-Phenyl)-Pyridyl-2-Methane Glucuronide + H2O => (Bis-(P-Hydroxyphenyl)-Pyridyl-2-Methane + D-glucuronate + H+  (cytosol)
   Genes: 993513.3.1573_56.peg

50. BILR M10 beta-glucuronidase
   BILR M10 + H2O => BILR 355 + D-glucuronate + H+  (cytosol)
   Genes: 993513.3.1573_56.peg

51. BILR M12 beta-glucuronidase
   BILR M12 + H2O => BILR M7 + D-glucuronate + H+  (cytosol)
   Genes: 993513.3.1573_56.peg

52. BILR M15 beta-glucuronidase
   BILR M15 + H2O => BILR M14 + D-glucuronate + H+  (cytosol)
   Genes: 993513.3.1573_56.peg

53. BILR M16 beta-glucuronidase
   BILR M16 + H2O => BILR 355 + D-glucuronate + H+  (cytosol)
   Genes: 993513.3.1573_56.peg

54. Bosentan Glucuronide beta-glucuronidase
   Bosentan Glucuronide + H2O => Bosentan + D-glucuronate + H+  (cytosol)
   Genes: 993513.3.1573_56.peg

55. Benzoic Acid Glucuronide beta-glucuronidase
   Benzoic Acid Glucuronide + H2O => benzoate + D-glucuronate + H+  (cytosol)
   Genes: 993513.3.1573_56.peg

56. S-carboxy ibuprofen beta-glucuronidase
   S-carboxy ibuprofen glucuronide + H2O => S-carboxy ibuprofen + D-glucuronate + H+  (cytosol)
   Genes: 993513.3.1573_56.peg

57. Carbamazepine Glucuronide beta-glucuronidase
   Carbamazepine Glucuronide + H2O => Carbamazepine + D-glucuronate  (cytosol)
   Genes: 993513.3.1573_56.peg

58. Cytochrome Cbb3 oxidase (Ubiquinol), periplasmatic
   4 H+ [cytosol] + 0.5 O2 [cytosol] + Ubiquinol-8 [cytosol] => H2O [cytosol] + 4 H+ [periplasm] + Ubiquinone-8 [cytosol]

59. CD6168 Glucuronide beta-glucuronidase
   CD6168 Glucuronide + H2O => CD6168 + D-glucuronate + 2 H+  (cytosol)
   Genes: 993513.3.1573_56.peg

60. Chloramphenicol 3-Glucuronide beta-glucuronidase
   Chloramphenicol 3-Glucuronide + H2O => Chloramphenicol + D-glucuronate  (cytosol)
   Genes: 993513.3.1573_56.peg

61. Carboxycelecoxib Glucuronide beta-glucuronidase
   Carboxycelecoxib Glucuronide + H2O => Carboxycelecoxib + D-glucuronate + H+  (cytosol)
   Genes: 993513.3.1573_56.peg

62. Celecoxib Glucuronide beta-glucuronidase
   Celecoxib Glucuronide + H2O => Celecoxib + D-glucuronate  (cytosol)
   Genes: 993513.3.1573_56.peg

63. Clopidogrel Acyl-Beta-D-Glucuronide beta-glucuronidase
   Clopidogrel Acyl-Beta-D-Glucuronide + H2O => Clopidogrel Carboxylic Acid + D-glucuronate  (cytosol)
   Genes: 993513.3.1573_56.peg

64. cerivastatin-M1-glucuronide beta-glucuronidase
   cerivastatin-M1-glucuronide + H2O => cerivastatin-M1 + D-glucuronate  (cytosol)
   Genes: 993513.3.1573_56.peg

65. cerivastatin-M23-glucuronide beta-glucuronidase
   cerivastatin-M23-glucuronide + H2O => cerivastatin-M23 + D-glucuronate  (cytosol)
   Genes: 993513.3.1573_56.peg

66. Deaminated Amiodarone Glucuronide (M14) beta-glucuronidase
   Deaminated Amiodarone Glucuronide (M14) + H2O => Deaminated Amiodarone (M5) + D-glucuronate  (cytosol)
   Genes: 993513.3.1573_56.peg

67. Diclofenac Acyl Glucuronide beta-glucuronidase
   Diclofenac Acyl Glucuronide + H2O => Diclofenac + D-glucuronate + H+  (cytosol)
   Genes: 993513.3.1573_56.peg

68. Di-N-Desethylamiodarone Glucuronide Conjugate (DDEA_Glc) beta-glucuronidase
   Di-N-Desethylamiodarone Glucuronide Conjugate (DDEA_Glc) + H2O => Di-N-Desethylamiodarone (DDEA) + D-glucuronate  (cytosol)
   Genes: 993513.3.1573_56.peg

69. Desmethylastemozole Glucuronide beta-glucuronidase
   Desmethylastemozole Glucuronide + H2O => Desmethylastemizole + D-glucuronate  (cytosol)
   Genes: 993513.3.1573_56.peg

70. Digoxin 16-Glucuronide beta-glucuronidase
   Digoxin 16-Glucuronide + H2O => Digoxin + D-glucuronate + H+  (cytosol)
   Genes: 993513.3.1573_56.peg

71. Deleobuvir Glucuronide beta-glucuronidase
   Deleobuvir Glucuronide + H2O => Deleobuvir + D-glucuronate + 2 H+  (cytosol)
   Genes: 993513.3.1573_56.peg

72. Donepezil Metabolite M11 beta-glucuronidase
   Donepezil Metabolite M11 + H2O => 6-O-Desmethyldonepezil + D-glucuronate  (cytosol)
   Genes: 993513.3.1573_56.peg

73. Donepezil Metabolite M12 beta-glucuronidase
   Donepezil Metabolite M12 + H2O => 5-O-Desmethyl Donepezil + D-glucuronate  (cytosol)
   Genes: 993513.3.1573_56.peg

74. Donepezil Metabolite M13 beta-glucuronidase
   Donepezil Metabolite M13 + H2O => Donepezil Metabolite M9 + D-glucuronate  (cytosol)
   Genes: 993513.3.1573_56.peg

75. Donepezil Metabolite M14 beta-glucuronidase
   Donepezil Metabolite M14 + H2O => Donepezil Metabolite M9 + D-glucuronate  (cytosol)
   Genes: 993513.3.1573_56.peg

76. Etravarine Dihydroxylated Glucuronide beta-glucuronidase
   Etravarine Dihydroxylated Glucuronide + H2O => Etravarine Dihydroxylated (M4, M5, M6) + D-glucuronate + H+  (cytosol)
   Genes: 993513.3.1573_56.peg

77. Dihydroxyvoriconazole Glucuronide beta-glucuronidase
   Dihydroxyvoriconazole Glucuronide + H2O => Dihydroxyvoriconazole + D-glucuronate + H+  (cytosol)
   Genes: 993513.3.1573_56.peg

78. Dextrorphan O-Glucuronide beta-glucuronidase
   Dextrorphan O-Glucuronide + H2O => Dextrorphan + D-glucuronate + H+  (cytosol)
   Genes: 993513.3.1573_56.peg

79. Efavirenz Glucuronide beta-glucuronidase
   Efavirenz Glucuronide + H2O => Efavirenz + D-glucuronate + H+  (cytosol)
   Genes: 993513.3.1573_56.peg

80. Eltrombopag Glucuronide (M2) beta-glucuronidase
   Eltrombopag Glucuronide (M2) + H2O => Eltrombopag + D-glucuronate + H+  (cytosol)
   Genes: 993513.3.1573_56.peg

81. Eltrombopag M4 (Glucuronide Conjugate) beta-glucuronidase
   Eltrombopag M4 (Glucuronide Conjugate) + H2O => D-glucuronate + H+ + Sb_Y (Intermediate Of M4)  (cytosol)
   Genes: 993513.3.1573_56.peg

82. Estradiol-17-glucuronide beta-glucuronidase
   17beta-estradiol 3-glucosiduronic acid + H2O => Estradiol c + D-glucuronate + H+  (cytosol)
   Genes: 993513.3.1573_56.peg

83. Estriol-16-glucuronide beta-glucuronidase
   16-Glucuronide-estriol + H2O => Estriol c + D-glucuronate + H+  (cytosol)
   Genes: 993513.3.1573_56.peg

84. Estrone-3-glucuronide beta-glucuronidase
   estrone 3-glucosiduronic acid + H2O => Estrone cytosol + D-glucuronate + H+  (cytosol)
   Genes: 993513.3.1573_56.peg

85. Ezetimibe Glucuronide beta-glucuronidase
   Ezetimibe Glucuronide + H2O => Ezetimibe + D-glucuronate  (cytosol)
   Genes: 993513.3.1573_56.peg

86. Cytosine Deaminase (5-Fluorocytosine)
   5-Fluorocytosine + H2O + H+ => 5-Fluorouracil + Ammonium  (cytosol)
   Genes: 993513.3.354.peg

87. Cytosine Deaminase (5-Fluorocytosine), periplasmatic
   5-Fluorocytosine + H2O + H+ => 5-Fluorouracil + Ammonium  (periplasm)

88. fluvstatin-glucuronide beta-glucuronidase
   fluvstatin-glucuronide + H2O => fluvastatin + D-glucuronate  (cytosol)
   Genes: 993513.3.1573_56.peg

89. des-isopropyl-dihydro-fluvastatin-tetranor-glucuronide beta-glucuronidase
   des-isopropyl-dihydro-fluvastatin-tetranor-glucuronide + H2O => des-isopropyl-dihydro-fluvastatin-tetranor + D-glucuronate  (cytosol)
   Genes: 993513.3.1573_56.peg

90. Galantamine Glucuronide beta-glucuronidase
   Galantamine Glucuronide + H2O => D-glucuronate + Galantamine  (cytosol)
   Genes: 993513.3.1573_56.peg

91. Gemfibrozil 1-O-Beta-Glucuronide beta-glucuronidase
   Gemfibrozil 1-O-Beta-Glucuronide + H2O => D-glucuronate + Gemfibrozil + H+  (cytosol)
   Genes: 993513.3.1573_56.peg

92. M3 Glucuronide beta-glucuronidase
   M3 Glucuronide + H2O => D-glucuronate + Gemfibrozil M3 (Benzoic Acid Metabolite) + H+  (cytosol)
   Genes: 993513.3.1573_56.peg

93. M2 Glucuronide beta-glucuronidase
   M2 Glucuronide + H2O => D-glucuronate + Gemfibrozil M2 (Benzyl Alcohol Metabolite) + H+  (cytosol)
   Genes: 993513.3.1573_56.peg

94. M1 Glucuronide beta-glucuronidase
   M1 Glucuronide + H2O => D-glucuronate + Gemfibrozil M1 (4-Ring Hydroxylated Metabolite) + H+  (cytosol)
   Genes: 993513.3.1573_56.peg

95. glucuronide-thiomethyl-acetaminophen conjugate beta-glucuronidase
   glucuronide-thiomethyl-acetaminophen conjugate + H2O => D-glucuronate + thiomethyl-conjugate-acetaminophen  (cytosol)
   Genes: 993513.3.1573_56.peg

96. H+/K+ Gastric/Non-Gastric P-ATPase And ABC ATPase, periplasmatic, EC 3.6.3.10, 3.6.3.12
   ATP [cytosol] + H2O [cytosol] + potassium [periplasm] => ADP [cytosol] + H+ [periplasm] + potassium [cytosol] + phosphate [cytosol]

97. Hesperetin 3 7-Diglucuronide beta-glucuronidase
   H2O + Hesperetin 3,7-Diglucuronide => D-glucuronate + Hesperetin 7-O-Glucuronide (Aglycone Of Hesperidin)  (cytosol)
   Genes: 993513.3.1573_56.peg

98. Hesperetin 7-O-Glucuronide (Aglycone Of Hesperidin) beta-glucuronidase
   H2O + Hesperetin 7-O-Glucuronide (Aglycone Of Hesperidin) => D-glucuronate + Hesperetin  (cytosol)
   Genes: 993513.3.1573_56.peg

99. Hesperetin 3 7-Diglucuronide beta-glucuronidase
   H2O + Hesperetin 3,7-Diglucuronide => D-glucuronate + Hesperetin 3-O-Glucuronide (Aglycone Of Hesperidin)  (cytosol)
   Genes: 993513.3.1573_56.peg

100. Hesperetin 3-O-Glucuronide (Aglycone Of Hesperidin) beta-glucuronidase
   H2O + Hesperetin 3-O-Glucuronide (Aglycone Of Hesperidin) => D-glucuronate + Hesperetin  (cytosol)
   Genes: 993513.3.1573_56.peg

101. Hesperetin 3-O-Glucuronide 7-Sulfate beta-glucuronidase
   H2O + Hesperetin 3-O-Glucuronide 7-Sulfate => D-glucuronate + H+ + Hesperetin 7-O-Sulfate  (cytosol)
   Genes: 993513.3.1573_56.peg

102. Hesperetin 7-O-Glucuronide 3-Sulfate beta-glucuronidase
   H2O + Hesperetin 7-O-Glucuronide 3-Sulfate => D-glucuronate + H+ + Hesperetin 3-O-Sulfate  (cytosol)
   Genes: 993513.3.1573_56.peg

103. ibuprofen acyl glucuronide beta-glucuronidase
   H2O + ibuprofen acyl glucuronide => D-glucuronate + H+ + ibuprofen-S  (cytosol)
   Genes: 993513.3.1573_56.peg

104. Indomethacin Glucuronide beta-glucuronidase
   H2O + Indomethacin Glucuronide => D-glucuronate + H+ + Indomethacin  (cytosol)
   Genes: 993513.3.1573_56.peg

105. Indanyl Glucuronide M1 beta-glucuronidase
   H2O + Indanyl Glucuronide M1 => D-glucuronate + H+ + Indinavir  (cytosol)
   Genes: 993513.3.1573_56.peg

106. 5-aminosalicylic acid acetylation
   Acetyl-CoA + Isoniazid <=> N-Acetylisoniazid + CoA  (cytosol)
   Genes: 993513.3.1461_48.peg

107. Isosorbide 5-Mononitrate 2-Beta-D-Glucuronide beta-glucuronidase
   H2O + Isosorbide 5-Mononitrate 2-Beta-D-Glucuronide => D-glucuronate + Isosorbide 5-Mononitrate  (cytosol)
   Genes: 993513.3.1573_56.peg

108. Ketoprofen Glucuronide beta-glucuronidase
   H2O + Ketoprofen Glucuronide => D-glucuronate + H+ + Ketoprofen (2-(3-Benzoylphenyl)Propionic Acid)  (cytosol)
   Genes: 993513.3.1573_56.peg

109. Losartan-N1-glucuronide beta-glucuronidase
   H2O + Losartan-N1-glucuronide => D-glucuronate + H+ + Losartan  (cytosol)
   Genes: 993513.3.1573_56.peg

110. Losartan-M4 (glucuronide derivative) beta-glucuronidase
   H2O + Losartan-M4 (glucuronide derivative) => D-glucuronate + H+ + Losartan-E3174/ losartan-M6  (cytosol)
   Genes: 993513.3.1573_56.peg

111. Losartan-N2-glucuronide / Losartan-M7 beta-glucuronidase
   H2O + Losartan-N2-glucuronide / Losartan-M7 => D-glucuronate + H+ + Losartan  (cytosol)
   Genes: 993513.3.1573_56.peg

112. Midazolam-glucuronide beta-glucuronidase
   H2O + Midazolam-Glucuronide => D-glucuronate + H+ + Midazolam  (cytosol)
   Genes: 993513.3.1573_56.peg

113. Midazolam Glucuronide beta-glucuronidase
   H2O + Midazolam Glucuronide => D-glucuronate + Midazolam  (cytosol)
   Genes: 993513.3.1573_56.peg

114. Misonidazole Glucuronide beta-glucuronidase
   H2O + Misonidazole Glucuronide => D-glucuronate + Misonidazole  (cytosol)
   Genes: 993513.3.1573_56.peg

115. Morphine 3-Glucuronide beta-glucuronidase
   H2O + Morphine 3-Glucuronide => D-glucuronate + H+ + Morphine  (cytosol)
   Genes: 993513.3.1573_56.peg

116. Morphine 6-Glucuronide beta-glucuronidase
   H2O + Morphine 6-Glucuronide => D-glucuronate + H+ + Morphine  (cytosol)
   Genes: 993513.3.1573_56.peg

117. Metronidazole Beta-D-Glucuronide beta-glucuronidase
   H2O + Metronidazole Beta-D-Glucuronide => D-glucuronate + Metronidazole  (cytosol)
   Genes: 993513.3.1573_56.peg

118. Nisoldipine (M5) Glucuronide beta-glucuronidase
   H2O + Nisoldipine (M5) Glucuronide => D-glucuronate + H+ + Nisoldipine (M5)  (cytosol)
   Genes: 993513.3.1573_56.peg

119. Norverapamil Glucuronide beta-glucuronidase
   H2O + H+ + Norverapamil Glucuronide => D-glucuronate + Norverapamil  (cytosol)
   Genes: 993513.3.1573_56.peg

120. beta-glucuronidase reaction product export Norverapamil, periplasmatic
   Norverapamil [cytosol] => Norverapamil [periplasm]

121. N-Hydroxylated Phenacetin Glucuronide beta-glucuronidase
   N-Hydroxylated Phenacetin Glucuronide + H2O => N-Hydroxylated Phenacetin + D-glucuronate  (cytosol)
   Genes: 993513.3.1573_56.peg

122. O-Desmethylepigalantamine Glucuronide beta-glucuronidase
   H2O + O-Desmethylepigalantamine Glucuronide => D-glucuronate + O-Desmethylepigalantamine  (cytosol)
   Genes: 993513.3.1573_56.peg

123. O-Desmethylgalantamine Glucuronide beta-glucuronidase
   H2O + O-Desmethylgalantamine Glucuronide => D-glucuronate + O-Desmethylgalantamine  (cytosol)
   Genes: 993513.3.1573_56.peg

124. Etravarine Monohydroxylated Glucuronide (M7) beta-glucuronidase
   H2O + Etravarine Monohydroxylated Glucuronide (M7) => D-glucuronate + H+ + Etravarine Monohydroxylated (M1, M2, M3)  (cytosol)
   Genes: 993513.3.1573_56.peg

125. Phenobarbital O-Glucuronide beta-glucuronidase
   H2O + Phenobarbital O-Glucuronide => D-glucuronate + P-Hydroxyphenobarbital  (cytosol)
   Genes: 993513.3.1573_56.peg

126. 3-(3-Hydroxyphenyl)Propionate Glucuronide beta-glucuronidase
   H2O + 3-(3-Hydroxyphenyl)Propionate Glucuronide => D-glucuronate + p-hydroxyphenylpropionic acid  (cytosol)
   Genes: 993513.3.1573_56.peg

127. Phenacetin Glucuronide beta-glucuronidase
   H2O + Phenacetin Glucuronide => N-Hydroxylated Phenacetin + D-glucuronate  (cytosol)
   Genes: 993513.3.1573_56.peg

128. Probenecid Acyl Beta-D-Glucuronide beta-glucuronidase
   H2O + Probenecid Acyl Beta-D-Glucuronide => D-glucuronate + H+ + Probenecid  (cytosol)
   Genes: 993513.3.1573_56.peg

129. Prontosil Glucuronide beta-glucuronidase
   H2O + Prontosil Glucuronide => D-glucuronate + Prontosil  (cytosol)
   Genes: 993513.3.1573_56.peg

130. Propranolol Glucuronide beta-glucuronidase
   H2O + Propranolol Glucuronide => D-glucuronate + Propranolol  (cytosol)
   Genes: 993513.3.1573_56.peg

131. Paroxetine Mii Glucuronide beta-glucuronidase
   H2O + Paroxetine Mii Glucuronide => D-glucuronate + H+ + Paroxetine Mii  (cytosol)
   Genes: 993513.3.1573_56.peg

132. Paroxetine Mi Glucuronide beta-glucuronidase
   H2O + Paroxetine Mi Glucuronide => D-glucuronate + H+ + Paroxetine Mi  (cytosol)
   Genes: 993513.3.1573_56.peg

133. pitavastatin-glucuronide beta-glucuronidase
   2 H2O + pitavastatin-glucuronide => 2 D-glucuronate + 2 H+ + pitavastatin  (cytosol)
   Genes: 993513.3.1573_56.peg

134. pravastatin glucuronide beta-glucuronidase
   H2O + pravastatin glucuronide => D-glucuronate + pravastatin  (cytosol)
   Genes: 993513.3.1573_56.peg

135. Lactam N-Glucuronide Of R406 beta-glucuronidase
   H2O + Lactam N-Glucuronide Of R406 => D-glucuronate + H+ + R406  (cytosol)
   Genes: 993513.3.1573_56.peg

136. Glucuronide R529 beta-glucuronidase
   H2O + Glucuronide R529 => D-glucuronate + H+ + R529  (cytosol)
   Genes: 993513.3.1573_56.peg

137. Regorafenib-glucuronide beta-glucuronidase
   H2O + regorafenib-N-ß-glucuronide => D-glucuronate + H+ + Regorafenib  (cytosol)
   Genes: 993513.3.1573_56.peg

138. Repaglinide Acyl-Beta-D-Glucuronide beta-glucuronidase
   H2O + Repaglinide Acyl-Beta-D-Glucuronide => D-glucuronate + H+ + Repaglinide  (cytosol)
   Genes: 993513.3.1573_56.peg

139. SKF 104557 Carbamyl Glucuronide beta-glucuronidase
   H2O + SKF 104557 Carbamyl Glucuronide => CO2 + D-glucuronate + H+ + SKF 104557 (N-Despropyl Ropinirole)  (cytosol)
   Genes: 993513.3.1573_56.peg

140. SKF 96990 Glucuronide beta-glucuronidase
   H2O + SKF 96990 Glucuronide => D-glucuronate + SKF 96990  (cytosol)
   Genes: 993513.3.1573_56.peg

141. SKF 89124 Glucuronide beta-glucuronidase
   H2O + SKF 89124 Glucuronide => D-glucuronate + Hydroxy Ropinirole  (cytosol)
   Genes: 993513.3.1573_56.peg

142. rosuvastatin-glucuronide beta-glucuronidase
   2 H2O + rosuvastatin-glucuronide => 2 D-glucuronate + 2 H+ + rosuvastatin  (cytosol)
   Genes: 993513.3.1573_56.peg

143. R-6-Hydroxywarfarin Glucuronate beta-glucuronidase
   R-6-Hydroxywarfarin Glucuronate + H2O => R-6-Hydroxywarfarin + D-glucuronate + 2 H+  (cytosol)
   Genes: 993513.3.1573_56.peg

144. R-7-Hydroxy Warfarin Glucuronate beta-glucuronidase
   R-7-Hydroxy Warfarin Glucuronate + H2O => R-7-Hydroxywarfarin + D-glucuronate + 2 H+  (cytosol)
   Genes: 993513.3.1573_56.peg

145. R-8-Hydroxywarfarin Glucuronate beta-glucuronidase
   R-8-Hydroxywarfarin Glucuronate + H2O => R-8-Hydroxywarfarin + D-glucuronate + 2 H+  (cytosol)
   Genes: 993513.3.1573_56.peg

146. SCH 488128 beta-glucuronidase
   H2O + SCH 488128 => Ezetimibe + D-glucuronate  (cytosol)
   Genes: 993513.3.1573_56.peg

147. SCH 57871 Glucuronide beta-glucuronidase
   H2O + SCH 57871 Glucuronide => D-glucuronate + SCH 57871  (cytosol)
   Genes: 993513.3.1573_56.peg

148. Selenate reductase (2-demethylmenaquinone), periplasmatic
   2-Demethylmenaquinol 8 [cytosol] + selenate [periplasm] => 2-Demethylmenaquinone 8 [cytosol] + H2O [periplasm] + selenite [periplasm]

149. Selenate reductase (Menaquinol), periplasmatic
   Menaquinol 8 [cytosol] + selenate [periplasm] => H2O [periplasm] + Menaquinone 8 [cytosol] + selenite [periplasm]

150. Nw 1689 Acyl Glucuronide beta-glucuronidase
   H2O + Nw 1689 Acyl Glucuronide => D-glucuronate + H+ + Nw 1689 (N-Dealkylated Safinamide)  (cytosol)
   Genes: 993513.3.1573_56.peg

151. Sulfathiazole Glucuronide beta-glucuronidase
   H2O + Sulfathiazole Glucuronide => D-glucuronate + Sulfathiazole  (cytosol)
   Genes: 993513.3.1573_56.peg

152. simvastatin-acyl-glucuronide beta-glucuronidase
   H2O + simvastatin-acyl-glucuronide => D-glucuronate + H+ + simvastatin dihydroxy acid form  (cytosol)
   Genes: 993513.3.1573_56.peg

153. 2-Sulfamoylacetylphenol Glucuronide beta-glucuronidase
   H2O + 2-Sulfamoylacetylphenol Glucuronide => D-glucuronate + H+ + 2-Sulfamoylacetylphenol  (cytosol)
   Genes: 993513.3.1573_56.peg

154. SN38 glucuronide beta-glucuronidase
   H2O + SN38 glucuronide => D-glucuronate + H+ + SN-38  (cytosol)
   Genes: 993513.3.1573_56.peg

155. Sulfinpyrazone Glucuronide beta-glucuronidase
   H2O + Sulfinpyrazone Glucuronide => D-glucuronate + Sulfinpyrazone  (cytosol)
   Genes: 993513.3.1573_56.peg

156. Sulfinpyrazone Sulfone Glucuronide beta-glucuronidase
   H2O + Sulfinpyrazone Sulfone Glucuronide => D-glucuronate + Sulfinpyrazone Sulfone  (cytosol)
   Genes: 993513.3.1573_56.peg

157. Sitagliptin M3 (Ether Glucuronide Conjugate Of A Hydroxylated Derivative) beta-glucuronidase
   H2O + Sitagliptin M3 (Ether Glucuronide Conjugate Of A Hydroxylated Derivative) => D-glucuronate + Sitagliptin  (cytosol)
   Genes: 993513.3.1573_56.peg

158. Sitagliptin M4 (N-Carbomyl Glucuronide Conjugate) beta-glucuronidase
   H2O + H+ + Sitagliptin M4 (N-Carbomyl Glucuronide Conjugate) => CO2 + D-glucuronate + Sitagliptin  (cytosol)
   Genes: 993513.3.1573_56.peg

159. S-4-Hydroxywarfarin Glucuronate beta-glucuronidase
   S-4-Hydroxywarfarin Glucuronate + H2O => S-4-Hydroxywarfarin + D-glucuronate + 2 H+  (cytosol)
   Genes: 993513.3.1573_56.peg

160. S-6-Hydroxywarfarin Glucuronate beta-glucuronidase
   S-6-Hydroxywarfarin Glucuronate + H2O => S-6-Hydroxywarfarin + D-glucuronate + 2 H+  (cytosol)
   Genes: 993513.3.1573_56.peg

161. N-(2-Methyl-3-Chlorophenyl)-Anthranilic Acid beta-glucuronidase
   H2O + N-(2-Methyl-3-Chlorophenyl)-Anthranilic Acid => D-glucuronate + H+ + Tolfenamic Acid  (cytosol)
   Genes: 993513.3.1573_56.peg

162. Troglitazone Glucuronide beta-glucuronidase
   H2O + Troglitazone Glucuronide => D-glucuronate + Troglitazone  (cytosol)
   Genes: 993513.3.1573_56.peg

163. NAD(P) transhydrogenase, periplasmatic, EC 1.6.1.1
   2 H+ [periplasm] + NADH [cytosol] + NADP+ [cytosol] => 2 H+ [cytosol] + NAD+ [cytosol] + NADPH [cytosol]

164. N-(2-Hydroxymethyl-3-Chlorophenyl)-Anthranilic Acid beta-glucuronidase
   H2O + N-(2-Hydroxymethyl-3-Chlorophenyl)-Anthranilic Acid => D-glucuronate + H+ + Tolfenamic Acid 2  (cytosol)
   Genes: 993513.3.1573_56.peg

165. N-(2-Hydroxymethyl-3-Chloro-4-Hydroxyphenyl)-Anthranilic Acid beta-glucuronidase
   H2O + N-(2-Hydroxymethyl-3-Chloro-4-Hydroxyphenyl)-Anthranilic Acid => D-glucuronate + H+ + Tolfenamic Acid 2A  (cytosol)
   Genes: 993513.3.1573_56.peg

166. N-(2-Formyl-3-Chlorophenyl) Anthranilic Acid beta-glucuronidase
   H2O + N-(2-Formyl-3-Chlorophenyl) Anthranilic Acid => D-glucuronate + H+ + Tolfenamic Acid 3  (cytosol)
   Genes: 993513.3.1573_56.peg

167. Tolfenamic Acid M4A beta-glucuronidase
   H2O + Tolfenamic Acid M4A => D-glucuronate + H+ + Tolfenamic Acid 1A  (cytosol)
   Genes: 993513.3.1573_56.peg

168. N-(2-Methyl-3- Chloro-4-Hydroxyphenyl)-Anthranilic Acid beta-glucuronidase
   H2O + N-(2-Methyl-3- Chloro-4-Hydroxyphenyl)-Anthranilic Acid => D-glucuronate + H+ + Tolfenamic Acid 1A  (cytosol)
   Genes: 993513.3.1573_56.peg

169. Tolfenamic Acid M5A beta-glucuronidase
   H2O + Tolfenamic Acid M5A => D-glucuronate + Tolfenamic Acid 1B  (cytosol)
   Genes: 993513.3.1573_56.peg

170. Tolfenamic Acid M5B beta-glucuronidase
   H2O + Tolfenamic Acid M5B => D-glucuronate + N-(2-Methyl-3-Chloro-5-Hydroxyphenyl)-Anthranilic Acid  (cytosol)
   Genes: 993513.3.1573_56.peg

171. N-(2-Methyl-3-Chloro-5-Hydroxyphenyl)-Anthranilic Acid beta-glucuronidase
   H2O + N-(2-Methyl-3-Chloro-5-Hydroxyphenyl)-Anthranilic Acid => D-glucuronate + H+ + Tolfenamic Acid 1B  (cytosol)
   Genes: 993513.3.1573_56.peg

172. N-(2-Carboxy-3-Chlorophenyl)-Anthranilic Acid beta-glucuronidase
   H2O + N-(2-Carboxy-3-Chlorophenyl)-Anthranilic Acid => D-glucuronate + H+ + Tolfenamic Acid 4  (cytosol)
   Genes: 993513.3.1573_56.peg

173. N-(2-Methyl-3-Chloro-4-Metoxyphenyl)-Anthranilic Acid beta-glucuronidase
   H2O + N-(2-Methyl-3-Chloro-4-Metoxyphenyl)-Anthranilic Acid => D-glucuronate + H+ + Tolfenamic Acid 1X  (cytosol)
   Genes: 993513.3.1573_56.peg

174. Telmisartan Glucuronide beta-glucuronidase
   H2O + Telmisartan Glucuronide => D-glucuronate + H+ + Telmisartan  (cytosol)
   Genes: 993513.3.1573_56.peg

175. Tolcapone N-Acetyl Amino Glucuronide beta-glucuronidase
   H2O + Tolcapone N-Acetyl Amino Glucuronide => D-glucuronate + Tolcapone N-Acetyl Amino Metabolite  (cytosol)
   Genes: 993513.3.1573_56.peg

176. Tolcapone Amine Glucuronide beta-glucuronidase
   H2O + Tolcapone Amine Glucuronide => D-glucuronate + Tolcapone Amine Derivative  (cytosol)
   Genes: 993513.3.1573_56.peg

177. Tolcapone 3-Beta-D-Glucuronide beta-glucuronidase
   H2O + Tolcapone 3-Beta-D-Glucuronide => D-glucuronate + Tolcapone  (cytosol)
   Genes: 993513.3.1573_56.peg

178. Tempol 1-O-Glucuronide And 4-O-Glucoside beta-glucuronidase
   H2O + Tempol 1-O-Glucuronide And 4-O-Glucoside => D-glucuronate + H+ + Tempol 4-O-Glucoside  (cytosol)
   Genes: 993513.3.1573_56.peg

179. Tempol 4-O-Glucuronide beta-glucuronidase
   H2O + Tempol 4-O-Glucuronide => D-glucuronate + H+ + Tempol Hydroxylamine  (cytosol)
   Genes: 993513.3.1573_56.peg

180. thiomethyl-sulphoxide-acetaminophen-glucuronide beta-glucuronidase
   H2O + thiomethyl-sulphoxide-acetaminophen-glucuronide => D-glucuronate + thiomethyl-sulphoxide-conjugate-acetaminophen  (cytosol)
   Genes: 993513.3.1573_56.peg

181. Eltrombopag M3 (Glucuronide Conjugate) beta-glucuronidase
   2 S-Adenosyl-L-homocysteine + Eltrombopag M3 (Glucuronide Conjugate) + 4 H+ + 2 NADH => 2 S-Adenosyl-L-methionine + D-glucuronate + 2 NAD+ + Sb-611855 (Intermediate Of M3)  (cytosol)
   Genes: 993513.3.1573_56.peg

182. glucuronide-conjugate of 3-methoxy-acetaminophen beta-glucuronidase
   S-Adenosyl-L-methionine + glucuronide-conjugate of 3-methoxy-acetaminophen + H2O => 3-methoxy-acetaminophen + S-Adenosyl-L-homocysteine + D-glucuronate + H+  (cytosol)
   Genes: 993513.3.1573_56.peg

Subsystem: Drug metabolism